One subsystem of gel_base_model (margu2/iGEL604-GEM), a genome-scale metabolic model of an organism or community that the file does not name: 3 reactions and 7 genes.

- 2 Electron-transferring flavoprotein + L-Prolyl-[pcp] <=> 2 Reduced electron-transferring flavoprotein + Pyrrole-2-carbonyl-[pcp] in the system. L-prolyl-[peptidyl-carrier protein]:electron-transfer flavoprotein oxidoreductase (EC 1.3.8.14), encoded by IB49_09520. Included by getKEGGModelForOrganism (using HMMs)
- L-Serine + Malonyl-CoA + Pyrrolyl-2-carboxyl-S-[acyl-carrier protein] <=> H2O + CoA + 2 CO2 + Acyl-carrier protein + 4-Hydroxy-2,2'-bipyrrole-5-methanol in the system. R11667, encoded by IB49_02360. Included by getKEGGModelForOrganism (using HMMs)
- Acetyl-CoA + Malonyl-CoA <=> Dodecanoyl-[acyl-carrier protein] in the system. R11671, encoded by IB49_16180 or IB49_14495 or IB49_16175 or IB49_14345 or IB49_14340. Included by getKEGGModelForOrganism (using HMMs)

Genes: IB49_09520, IB49_02360, IB49_16180, IB49_14495, IB49_16175, IB49_14345, IB49_14340

Subsystem: Prodigiosin biosynthesis